Generic genome-scale metabolic model of Homo sapiens (QuantitativeBiology/ai-hackathon-humangem): Transport reactions (part 1 of 22)
Organism: Homo sapiens
4018 reactions and 538 genes.

1. transport of 1-acylglycerol-chylomicron pool (cytosol to extracellular)
   1-acylglycerol-chylomicron pool [extracellular] → 1-acylglycerol-chylomicron pool [cytosol]

2. NEFA blood pool in to (10Z)-heptadecenoic acid conversion
   NEFA blood pool in → 0.0048 (10Z)-heptadecenoic acid + 0.0016 (11Z,14Z)-eicosadienoic acid + 0.0016 (11Z,14Z,17Z)-eicosatrienoic acid + 0.0001 (13Z)-eicosenoic acid + 0.0001 (13Z)-octadecenoic acid + 0.0001 (13Z,16Z)-docosadienoic acid + 0.0001 (4Z,7Z,10Z,13Z,16Z)-DPA + 0.0001 (6Z,9Z)-octadecadienoic acid + 0.0001 (6Z,9Z,12Z,15Z,18Z)-TPA + 0.0001 (6Z,9Z,12Z,15Z,18Z,21Z)-THA + 0.0001 (7Z)-octadecenoic acid + 0.0001 (7Z)-tetradecenoic acid + 0.0001 (9E)-tetradecenoic acid + 0.0001 (9Z,12Z,15Z,18Z)-TTA + 0.0001 (9Z,12Z,15Z,18Z,21Z)-TPA + 0.0001 10,13,16,19-docosatetraenoic acid + 0.0001 (10Z,13Z,16Z)-docosatrienoic acid + 0.0001 12,15,18,21-tetracosatetraenoic acid + 0.0001 13,16,19-docosatrienoic acid + 0.0001 7-palmitoleic acid + 0.0001 8,11-eicosadienoic acid + 0.0001 9-eicosenoic acid + 0.0001 9-heptadecylenic acid + 0.0017 adrenic acid + 0.0137 arachidonate + 0.0007 behenic acid + 0.0005 cerotic acid + 0.0001 cis-cetoleic acid + 0.0002 cis-erucic acid + 0.0001 cis-gondoic acid + 0.0001 cis-vaccenic acid + 0.0046 DHA + 0.0025 dihomo-gamma-linolenate + 0.0019 DPA + 0.0011 eicosanoate + 0.0001 elaidate + 0.002 EPA + 0.0048 gamma-linolenate + 0.0001 heneicosanoic acid + 0.0034 lauric acid + 0.0012 lignocerate + 0.071 linoleate + 0.0005 linolenate + 0.0056 margaric acid + 0.0005 mead acid + 0.0283 myristic acid + 0.0003 nervonic acid + 0.0001 nonadecylic acid + 0.3746 oleate + 0.0001 omega-3-arachidonic acid + 0.2949 palmitate + 0.0686 palmitolate + 0.003 pentadecylic acid + 0.0001 physeteric acid + 0.1031 stearate + 0.0001 stearidonic acid + 0.0002 tricosanoic acid + 0.0001 tridecylic acid + 0.0001 ximenic acid  (extracellular)

3. (10Z)-heptadecenoic acid to NEFA blood pool out conversion
   0.0001 (10Z)-heptadecenoic acid + 0.0023 (11Z,14Z)-eicosadienoic acid + 0.0003 (11Z,14Z,17Z)-eicosatrienoic acid + 0.0002 (13Z)-eicosenoic acid + 0.003 (13Z)-octadecenoic acid + 0.0001 (13Z,16Z)-docosadienoic acid + 0.0001 (4Z,7Z,10Z,13Z,16Z)-DPA + 0.0001 (6Z,9Z)-octadecadienoic acid + 0.0001 (6Z,9Z,12Z,15Z,18Z)-TPA + 0.0001 (6Z,9Z,12Z,15Z,18Z,21Z)-THA + 0.0001 (7Z)-octadecenoic acid + 0.0004 (7Z)-tetradecenoic acid + 0.0023 (9E)-tetradecenoic acid + 0.0001 (9Z,12Z,15Z,18Z)-TTA + 0.0001 (9Z,12Z,15Z,18Z,21Z)-TPA + 0.0001 10,13,16,19-docosatetraenoic acid + 0.0001 (10Z,13Z,16Z)-docosatrienoic acid + 0.0001 12,15,18,21-tetracosatetraenoic acid + 0.0001 13,16,19-docosatrienoic acid + 0.0045 7-palmitoleic acid + 0.0002 8,11-eicosadienoic acid + 0.001 9-eicosenoic acid + 0.0037 9-heptadecylenic acid + 0.0008 adrenic acid + 0.0051 arachidonate + 0.0002 behenic acid + 0.0001 cerotic acid + 0.0001 cis-cetoleic acid + 0.0002 cis-erucic acid + 0.0046 cis-gondoic acid + 0.0204 cis-vaccenic acid + 0.0012 DHA + 0.0021 dihomo-gamma-linolenate + 0.0009 DPA + 0.0009 eicosanoate + 0.0001 elaidate + 0.0009 EPA + 0.0005 gamma-linolenate + 0.0001 heneicosanoic acid + 0.0061 lauric acid + 0.0001 lignocerate + 0.1573 linoleate + 0.0073 linolenate + 0.0001 margaric acid + 0.0001 mead acid + 0.035 myristic acid + 0.0001 nervonic acid + 0.0001 nonadecylic acid + 0.383 oleate + 0.0004 omega-3-arachidonic acid + 0.2478 palmitate + 0.0395 palmitolate + 0.0039 pentadecylic acid + 0.0001 physeteric acid + 0.0613 stearate + 0.0001 stearidonic acid + 0.0001 tricosanoic acid + 0.0001 tridecylic acid + 0.0001 ximenic acid → NEFA blood pool out  (extracellular)

4. transport of (10Z)-heptadecenoic acid (cytosol to extracellular)
   (10Z)-heptadecenoic acid [extracellular] → (10Z)-heptadecenoic acid [cytosol]
   Genes: SLC27A6 or FABP3 or SLC27A1 or CD36 or SLC27A3 or FABP2 or FABP1 or FABP7 or FABP5 or SLC27A4 or FABP6 or FABP4 or FABP12 or FABP9

5. transport of (10Z)-heptadecenoic acid (cytosol to extracellular)
   (10Z)-heptadecenoic acid [cytosol] + ATP [cytosol] + H2O [cytosol] → (10Z)-heptadecenoic acid [extracellular] + ADP [cytosol] + H+ [cytosol] + Pi [cytosol]
   Genes: ABCA1

6. transport of (11Z,14Z)-eicosadienoic acid (cytosol to extracellular)
   (11Z,14Z)-eicosadienoic acid [extracellular] → (11Z,14Z)-eicosadienoic acid [cytosol]
   Genes: SLC27A6 or FABP3 or SLC27A1 or CD36 or SLC27A3 or FABP2 or FABP1 or FABP7 or FABP5 or SLC27A4 or FABP6 or FABP4 or FABP12 or FABP9

7. transport of (11Z,14Z)-eicosadienoic acid (cytosol to extracellular)
   (11Z,14Z)-eicosadienoic acid [cytosol] + ATP [cytosol] + H2O [cytosol] → (11Z,14Z)-eicosadienoic acid [extracellular] + ADP [cytosol] + H+ [cytosol] + Pi [cytosol]
   Genes: ABCA1

8. transport of (11Z,14Z,17Z)-eicosatrienoic acid (cytosol to extracellular)
   (11Z,14Z,17Z)-eicosatrienoic acid [extracellular] → (11Z,14Z,17Z)-eicosatrienoic acid [cytosol]
   Genes: SLC27A6 or FABP3 or SLC27A1 or CD36 or SLC27A3 or FABP2 or FABP1 or FABP7 or FABP5 or SLC27A4 or FABP6 or FABP4 or FABP12 or FABP9

9. transport of (11Z,14Z,17Z)-eicosatrienoic acid (cytosol to extracellular)
   (11Z,14Z,17Z)-eicosatrienoic acid [cytosol] + ATP [cytosol] + H2O [cytosol] → (11Z,14Z,17Z)-eicosatrienoic acid [extracellular] + ADP [cytosol] + H+ [cytosol] + Pi [cytosol]
   Genes: ABCA1

10. transport of (13Z)-eicosenoic acid (cytosol to extracellular)
   (13Z)-eicosenoic acid [extracellular] → (13Z)-eicosenoic acid [cytosol]
   Genes: SLC27A6 or FABP3 or SLC27A1 or CD36 or SLC27A3 or FABP2 or FABP1 or FABP7 or FABP5 or SLC27A4 or FABP6 or FABP4 or FABP12 or FABP9

11. transport of (13Z)-eicosenoic acid (cytosol to extracellular)
   (13Z)-eicosenoic acid [cytosol] + ATP [cytosol] + H2O [cytosol] → (13Z)-eicosenoic acid [extracellular] + ADP [cytosol] + H+ [cytosol] + Pi [cytosol]
   Genes: ABCA1

12. transport of (13Z)-octadecenoic acid (cytosol to extracellular)
   (13Z)-octadecenoic acid [extracellular] → (13Z)-octadecenoic acid [cytosol]
   Genes: SLC27A6 or FABP3 or SLC27A1 or CD36 or SLC27A3 or FABP2 or FABP1 or FABP7 or FABP5 or SLC27A4 or FABP6 or FABP4 or FABP12 or FABP9

13. transport of (13Z)-octadecenoic acid (cytosol to extracellular)
   (13Z)-octadecenoic acid [cytosol] + ATP [cytosol] + H2O [cytosol] → (13Z)-octadecenoic acid [extracellular] + ADP [cytosol] + H+ [cytosol] + Pi [cytosol]
   Genes: ABCA1

14. transport of (13Z,16Z)-docosadienoic acid (cytosol to extracellular)
   (13Z,16Z)-docosadienoic acid [extracellular] → (13Z,16Z)-docosadienoic acid [cytosol]
   Genes: SLC27A6 or FABP3 or SLC27A1 or CD36 or SLC27A3 or FABP2 or FABP1 or FABP7 or FABP5 or SLC27A4 or FABP6 or FABP4 or FABP12 or FABP9

15. transport of (13Z,16Z)-docosadienoic acid (cytosol to extracellular)
   (13Z,16Z)-docosadienoic acid [cytosol] + ATP [cytosol] + H2O [cytosol] → (13Z,16Z)-docosadienoic acid [extracellular] + ADP [cytosol] + H+ [cytosol] + Pi [cytosol]
   Genes: ABCA1

16. transport of (4Z,7Z,10Z,13Z,16Z)-DPA (cytosol to extracellular)
   (4Z,7Z,10Z,13Z,16Z)-DPA [extracellular] → (4Z,7Z,10Z,13Z,16Z)-DPA [cytosol]
   Genes: SLC27A6 or FABP3 or SLC27A1 or CD36 or SLC27A3 or FABP2 or FABP1 or FABP7 or FABP5 or SLC27A4 or FABP6 or FABP4 or FABP12 or FABP9

17. transport of (4Z,7Z,10Z,13Z,16Z)-DPA (cytosol to extracellular)
   (4Z,7Z,10Z,13Z,16Z)-DPA [cytosol] + ATP [cytosol] + H2O [cytosol] → (4Z,7Z,10Z,13Z,16Z)-DPA [extracellular] + ADP [cytosol] + H+ [cytosol] + Pi [cytosol]
   Genes: ABCA1

18. transport of (6Z,9Z)-octadecadienoic acid (cytosol to extracellular)
   (6Z,9Z)-octadecadienoic acid [extracellular] → (6Z,9Z)-octadecadienoic acid [cytosol]
   Genes: SLC27A6 or FABP3 or SLC27A1 or CD36 or SLC27A3 or FABP2 or FABP1 or FABP7 or FABP5 or SLC27A4 or FABP6 or FABP4 or FABP12 or FABP9

19. transport of (6Z,9Z)-octadecadienoic acid (cytosol to extracellular)
   (6Z,9Z)-octadecadienoic acid [cytosol] + ATP [cytosol] + H2O [cytosol] → (6Z,9Z)-octadecadienoic acid [extracellular] + ADP [cytosol] + H+ [cytosol] + Pi [cytosol]

20. transport of (6Z,9Z,12Z,15Z,18Z)-TPA (cytosol to extracellular)
   (6Z,9Z,12Z,15Z,18Z)-TPA [extracellular] → (6Z,9Z,12Z,15Z,18Z)-TPA [cytosol]
   Genes: SLC27A6 or FABP3 or SLC27A1 or CD36 or SLC27A3 or FABP2 or FABP1 or FABP7 or FABP5 or SLC27A4 or FABP6 or FABP4 or FABP12 or FABP9

21. transport of (6Z,9Z,12Z,15Z,18Z)-TPA (cytosol to extracellular)
   (6Z,9Z,12Z,15Z,18Z)-TPA [cytosol] + ATP [cytosol] + H2O [cytosol] → (6Z,9Z,12Z,15Z,18Z)-TPA [extracellular] + ADP [cytosol] + H+ [cytosol] + Pi [cytosol]
   Genes: ABCA1

22. transport of (6Z,9Z,12Z,15Z,18Z,21Z)-THA (cytosol to extracellular)
   (6Z,9Z,12Z,15Z,18Z,21Z)-THA [extracellular] → (6Z,9Z,12Z,15Z,18Z,21Z)-THA [cytosol]
   Genes: SLC27A6 or FABP3 or SLC27A1 or CD36 or SLC27A3 or FABP2 or FABP1 or FABP7 or FABP5 or SLC27A4 or FABP6 or FABP4 or FABP12 or FABP9

23. transport of (6Z,9Z,12Z,15Z,18Z,21Z)-THA (cytosol to extracellular)
   (6Z,9Z,12Z,15Z,18Z,21Z)-THA [cytosol] + ATP [cytosol] + H2O [cytosol] → (6Z,9Z,12Z,15Z,18Z,21Z)-THA [extracellular] + ADP [cytosol] + H+ [cytosol] + Pi [cytosol]

24. transport of (7Z)-octadecenoic acid (cytosol to extracellular)
   (7Z)-octadecenoic acid [extracellular] → (7Z)-octadecenoic acid [cytosol]
   Genes: SLC27A6 or FABP3 or SLC27A1 or CD36 or SLC27A3 or FABP2 or FABP1 or FABP7 or FABP5 or SLC27A4 or FABP6 or FABP4 or FABP12 or FABP9

25. transport of (7Z)-octadecenoic acid (cytosol to extracellular)
   (7Z)-octadecenoic acid [cytosol] + ATP [cytosol] + H2O [cytosol] → (7Z)-octadecenoic acid [extracellular] + ADP [cytosol] + H+ [cytosol] + Pi [cytosol]
   Genes: ABCA1

26. transport of (7Z)-tetradecenoic acid (cytosol to extracellular)
   (7Z)-tetradecenoic acid [extracellular] → (7Z)-tetradecenoic acid [cytosol]
   Genes: SLC27A6 or FABP3 or SLC27A1 or CD36 or SLC27A3 or FABP2 or FABP1 or FABP7 or FABP5 or SLC27A4 or FABP6 or FABP4 or FABP12 or FABP9

27. transport of (7Z)-tetradecenoic acid (cytosol to extracellular)
   (7Z)-tetradecenoic acid [cytosol] + ATP [cytosol] + H2O [cytosol] → (7Z)-tetradecenoic acid [extracellular] + ADP [cytosol] + H+ [cytosol] + Pi [cytosol]
   Genes: ABCA1

28. transport of (9E)-tetradecenoic acid (cytosol to extracellular)
   (9E)-tetradecenoic acid [extracellular] → (9E)-tetradecenoic acid [cytosol]
   Genes: SLC27A6 or FABP3 or SLC27A1 or CD36 or SLC27A3 or FABP2 or FABP1 or FABP7 or FABP5 or SLC27A4 or FABP6 or FABP4 or FABP12 or FABP9

29. transport of (9E)-tetradecenoic acid (cytosol to extracellular)
   (9E)-tetradecenoic acid [cytosol] + ATP [cytosol] + H2O [cytosol] → (9E)-tetradecenoic acid [extracellular] + ADP [cytosol] + H+ [cytosol] + Pi [cytosol]
   Genes: ABCA1

30. transport of (9Z,12Z,15Z,18Z)-TTA (cytosol to extracellular)
   (9Z,12Z,15Z,18Z)-TTA [extracellular] → (9Z,12Z,15Z,18Z)-TTA [cytosol]
   Genes: SLC27A6 or FABP3 or SLC27A1 or CD36 or SLC27A3 or FABP2 or FABP1 or FABP7 or FABP5 or SLC27A4 or FABP6 or FABP4 or FABP12 or FABP9

31. transport of (9Z,12Z,15Z,18Z)-TTA (cytosol to extracellular)
   (9Z,12Z,15Z,18Z)-TTA [cytosol] + ATP [cytosol] + H2O [cytosol] → (9Z,12Z,15Z,18Z)-TTA [extracellular] + ADP [cytosol] + H+ [cytosol] + Pi [cytosol]
   Genes: ABCA1

32. transport of (9Z,12Z,15Z,18Z,21Z)-TPA (cytosol to extracellular)
   (9Z,12Z,15Z,18Z,21Z)-TPA [extracellular] → (9Z,12Z,15Z,18Z,21Z)-TPA [cytosol]
   Genes: SLC27A6 or FABP3 or SLC27A1 or CD36 or SLC27A3 or FABP2 or FABP1 or FABP7 or FABP5 or SLC27A4 or FABP6 or FABP4 or FABP12 or FABP9

33. transport of (9Z,12Z,15Z,18Z,21Z)-TPA (cytosol to extracellular)
   (9Z,12Z,15Z,18Z,21Z)-TPA [cytosol] + ATP [cytosol] + H2O [cytosol] → (9Z,12Z,15Z,18Z,21Z)-TPA [extracellular] + ADP [cytosol] + H+ [cytosol] + Pi [cytosol]
   Genes: ABCA1

34. transport of 10,13,16,19-docosatetraenoic acid (cytosol to extracellular)
   10,13,16,19-docosatetraenoic acid [extracellular] → 10,13,16,19-docosatetraenoic acid [cytosol]
   Genes: SLC27A6 or FABP3 or SLC27A1 or CD36 or SLC27A3 or FABP2 or FABP1 or FABP7 or FABP5 or SLC27A4 or FABP6 or FABP4 or FABP12 or FABP9

35. transport of 10,13,16,19-docosatetraenoic acid (cytosol to extracellular)
   10,13,16,19-docosatetraenoic acid [cytosol] + ATP [cytosol] + H2O [cytosol] → 10,13,16,19-docosatetraenoic acid [extracellular] + ADP [cytosol] + H+ [cytosol] + Pi [cytosol]

36. transport of 10,13,16-docosatriynoic acid (cytosol to extracellular)
   (10Z,13Z,16Z)-docosatrienoic acid [extracellular] → (10Z,13Z,16Z)-docosatrienoic acid [cytosol]
   Genes: SLC27A6 or FABP3 or SLC27A1 or CD36 or SLC27A3 or FABP2 or FABP1 or FABP7 or FABP5 or SLC27A4 or FABP6 or FABP4 or FABP12 or FABP9

37. transport of 10,13,16-docosatriynoic acid (cytosol to extracellular)
   (10Z,13Z,16Z)-docosatrienoic acid [cytosol] + ATP [cytosol] + H2O [cytosol] → (10Z,13Z,16Z)-docosatrienoic acid [extracellular] + ADP [cytosol] + H+ [cytosol] + Pi [cytosol]
   Genes: ABCA1

38. transport of 12,15,18,21-tetracosatetraenoic acid (cytosol to extracellular)
   12,15,18,21-tetracosatetraenoic acid [extracellular] → 12,15,18,21-tetracosatetraenoic acid [cytosol]
   Genes: SLC27A6 or FABP3 or SLC27A1 or CD36 or SLC27A3 or FABP2 or FABP1 or FABP7 or FABP5 or SLC27A4 or FABP6 or FABP4 or FABP12 or FABP9

39. transport of 12,15,18,21-tetracosatetraenoic acid (cytosol to extracellular)
   12,15,18,21-tetracosatetraenoic acid [cytosol] + ATP [cytosol] + H2O [cytosol] → 12,15,18,21-tetracosatetraenoic acid [extracellular] + ADP [cytosol] + H+ [cytosol] + Pi [cytosol]
   Genes: ABCA1

40. transport of 13,16,19-docosatrienoic acid (cytosol to extracellular)
   13,16,19-docosatrienoic acid [extracellular] → 13,16,19-docosatrienoic acid [cytosol]
   Genes: SLC27A6 or FABP3 or SLC27A1 or CD36 or SLC27A3 or FABP2 or FABP1 or FABP7 or FABP5 or SLC27A4 or FABP6 or FABP4 or FABP12 or FABP9

41. transport of 13,16,19-docosatrienoic acid (cytosol to extracellular)
   13,16,19-docosatrienoic acid [cytosol] + ATP [cytosol] + H2O [cytosol] → 13,16,19-docosatrienoic acid [extracellular] + ADP [cytosol] + H+ [cytosol] + Pi [cytosol]
   Genes: ABCA1

42. transport of 7-palmitoleic acid (cytosol to extracellular)
   7-palmitoleic acid [extracellular] → 7-palmitoleic acid [cytosol]
   Genes: SLC27A6 or FABP3 or SLC27A1 or CD36 or SLC27A3 or FABP2 or FABP1 or FABP7 or FABP5 or SLC27A4 or FABP6 or FABP4 or FABP12 or FABP9

43. transport of 7-palmitoleic acid (cytosol to extracellular)
   7-palmitoleic acid [cytosol] + ATP [cytosol] + H2O [cytosol] → 7-palmitoleic acid [extracellular] + ADP [cytosol] + H+ [cytosol] + Pi [cytosol]

44. transport of 8,11-eicosadienoic acid (cytosol to extracellular)
   8,11-eicosadienoic acid [extracellular] → 8,11-eicosadienoic acid [cytosol]
   Genes: SLC27A6 or FABP3 or SLC27A1 or CD36 or SLC27A3 or FABP2 or FABP1 or FABP7 or FABP5 or SLC27A4 or FABP6 or FABP4 or FABP12 or FABP9

45. transport of 8,11-eicosadienoic acid (cytosol to extracellular)
   8,11-eicosadienoic acid [cytosol] + ATP [cytosol] + H2O [cytosol] → 8,11-eicosadienoic acid [extracellular] + ADP [cytosol] + H+ [cytosol] + Pi [cytosol]
   Genes: ABCA1

46. transport of 9-eicosenoic acid (cytosol to extracellular)
   9-eicosenoic acid [extracellular] → 9-eicosenoic acid [cytosol]
   Genes: SLC27A6 or FABP3 or SLC27A1 or CD36 or SLC27A3 or FABP2 or FABP1 or FABP7 or FABP5 or SLC27A4 or FABP6 or FABP4 or FABP12 or FABP9

47. transport of 9-eicosenoic acid (cytosol to extracellular)
   9-eicosenoic acid [cytosol] + ATP [cytosol] + H2O [cytosol] → 9-eicosenoic acid [extracellular] + ADP [cytosol] + H+ [cytosol] + Pi [cytosol]
   Genes: ABCA1

48. transport of 9-heptadecylenic acid (cytosol to extracellular)
   9-heptadecylenic acid [extracellular] → 9-heptadecylenic acid [cytosol]
   Genes: SLC27A6 or FABP3 or SLC27A1 or CD36 or SLC27A3 or FABP2 or FABP1 or FABP7 or FABP5 or SLC27A4 or FABP6 or FABP4 or FABP12 or FABP9

49. transport of 9-heptadecylenic acid (cytosol to extracellular)
   9-heptadecylenic acid [cytosol] + ATP [cytosol] + H2O [cytosol] → 9-heptadecylenic acid [extracellular] + ADP [cytosol] + H+ [cytosol] + Pi [cytosol]

50. transport of adrenic acid (cytosol to extracellular)
   adrenic acid [extracellular] → adrenic acid [cytosol]
   Genes: SLC27A6 or FABP3 or SLC27A1 or CD36 or SLC27A3 or FABP2 or FABP1 or FABP7 or FABP5 or SLC27A4 or FABP6 or FABP4 or FABP12 or FABP9

51. transport of adrenic acid (cytosol to extracellular)
   adrenic acid [cytosol] + ATP [cytosol] + H2O [cytosol] → ADP [cytosol] + adrenic acid [extracellular] + H+ [cytosol] + Pi [cytosol]

52. transport of adrenic acid (cytosol to extracellular), EC 6.2.1.-
   adrenic acid [extracellular] + Na+ [extracellular] → adrenic acid [cytosol] + Na+ [cytosol]
   Genes: SLC27A6 or SLC27A1 or SLC27A3 or SLC27A4

53. SMCFA-blood-pool to butyrate conversion
   SMCFA-blood-pool → 0.125 butyrate + 0.125 decanoic acid + 0.125 heptylic acid + 0.125 hexanoic acid + 0.125 nonanoic acid + 0.125 octanoic acid + 0.125 undecylic acid + 0.125 valeric acid  (extracellular)

54. transport of butyrate (cytosol to extracellular)
   butyrate [extracellular] ⇌ butyrate [cytosol]
   Genes: SLC27A6 or FABP3 or SLC27A1 or CD36 or FABP2 or FABP1 or FABP7 or FABP5 or SLC27A4 or FABP6 or FABP4 or FABP12 or FABP9

55. Butyrate Mitochondrial Transport via Proton Symport, Reversible
   butyrate [cytosol] + H+ [cytosol] ⇌ butyrate [mitochondria] + H+ [mitochondria]
   Genes: SLC16A1

56. transport of 2-hydroxybutyrate and butyrate (cytosol to extracellular)
   2-hydroxybutyrate [cytosol] + butyrate [extracellular] ⇌ 2-hydroxybutyrate [extracellular] + butyrate [cytosol]
   Genes: SLC16A8 or SLC16A7 or SLC16A4 or SLC16A5
   Evidence: PMID 12739169

57. transport of 2-hydroxybutyrate and acetoacetate (cytosol to extracellular)
   2-hydroxybutyrate [cytosol] + acetoacetate [extracellular] ⇌ 2-hydroxybutyrate [extracellular] + acetoacetate [cytosol]
   Genes: SLC16A7 or SLC16A1 or SLC16A4 or SLC16A5
   Evidence: PMID 12739169

58. transport of 2-hydroxybutyrate and pyruvate (cytosol to extracellular)
   2-hydroxybutyrate [cytosol] + pyruvate [extracellular] ⇌ 2-hydroxybutyrate [extracellular] + pyruvate [cytosol]
   Genes: SLC16A8 or SLC16A7 or SLC16A3 or SLC16A1 or SLC16A4 or SLC16A5
   Evidence: PMID 12739169

59. transport of 2-hydroxybutyrate and acetate (cytosol to extracellular)
   2-hydroxybutyrate [cytosol] + acetate [extracellular] ⇌ 2-hydroxybutyrate [extracellular] + acetate [cytosol]
   Genes: SLC16A7 or SLC16A1 or SLC16A4 or SLC16A5
   Evidence: PMID 12739169

60. transport of 2-hydroxybutyrate and formate (cytosol to extracellular)
   2-hydroxybutyrate [cytosol] + formate [extracellular] ⇌ 2-hydroxybutyrate [extracellular] + formate [cytosol]
   Genes: SLC16A7 or SLC16A1 or SLC16A4 or SLC16A5
   Evidence: PMID 12739169

61. transport of 2-hydroxybutyrate and propanoate (cytosol to extracellular)
   2-hydroxybutyrate [cytosol] + propanoate [extracellular] ⇌ 2-hydroxybutyrate [extracellular] + propanoate [cytosol]
   Genes: SLC16A7 or SLC16A1 or SLC16A4 or SLC16A5
   Evidence: PMID 12739169

62. transport of 2-hydroxybutyrate and L-lactate (cytosol to extracellular)
   2-hydroxybutyrate [cytosol] + L-lactate [extracellular] ⇌ 2-hydroxybutyrate [extracellular] + L-lactate [cytosol]
   Genes: SLC16A8 or SLC16A6 or SLC16A7 or SLC16A3 or SLC16A1 or SLC16A4 or SLC16A5
   Evidence: PMID 12739169

63. transport of 2-hydroxybutyrate and retinoate (cytosol to extracellular)
   2-hydroxybutyrate [cytosol] + retinoate [extracellular] ⇌ 2-hydroxybutyrate [extracellular] + retinoate [cytosol]
   Genes: SLC16A8 or SLC16A1 or SLC16A4 or SLC16A5
   Evidence: PMID 12739169

64. transport of 2-hydroxybutyrate and AKG (cytosol to extracellular)
   2-hydroxybutyrate [cytosol] + AKG [extracellular] ⇌ 2-hydroxybutyrate [extracellular] + AKG [cytosol]
   Genes: SLC16A7 or SLC16A3 or SLC16A1 or SLC16A4 or SLC16A5
   Evidence: PMID 12739169

65. transport of (R)-3-hydroxybutanoate (cytosol to extracellular)
   (R)-3-hydroxybutanoate [cytosol] + 2-hydroxybutyrate [extracellular] ⇌ (R)-3-hydroxybutanoate [extracellular] + 2-hydroxybutyrate [cytosol]
   Genes: SLC16A6 or SLC16A7 or SLC16A3 or SLC16A1 or SLC16A4 or SLC16A5
   Evidence: PMID 12739169

66. transport of (R)-3-hydroxybutanoate (cytosol to extracellular)
   (R)-3-hydroxybutanoate [extracellular] + H+ [extracellular] → (R)-3-hydroxybutanoate [cytosol] + H+ [cytosol]
   Genes: SLC16A7 or SLC16A3 or SLC16A1 or SLC16A4 or SLC16A5
   Evidence: PMID 12739169, 18305372

67. transport of (R)-3-hydroxybutanoate (cytosol to mitochondria)
   (R)-3-hydroxybutanoate [cytosol] + H+ [cytosol] → (R)-3-hydroxybutanoate [mitochondria] + H+ [mitochondria]
   Genes: SLC16A1
   Evidence: PMID 12739169, 18305372

68. transport of (R)-3-hydroxybutanoate (cytosol to mitochondria)
   (R)-3-hydroxybutanoate [mitochondria] + H+ [inner mitochondria] → (R)-3-hydroxybutanoate [cytosol] + H+ [mitochondria]

69. transport of (R)-3-hydroxybutanoate and pyruvate (cytosol to extracellular)
   (R)-3-hydroxybutanoate [cytosol] + pyruvate [extracellular] ⇌ (R)-3-hydroxybutanoate [extracellular] + pyruvate [cytosol]
   Genes: SLC16A8 or SLC16A7 or SLC16A3 or SLC16A1 or SLC16A4 or SLC16A5
   Evidence: PMID 12739169

70. transport of (R)-3-hydroxybutanoate and AKG (cytosol to extracellular)
   (R)-3-hydroxybutanoate [cytosol] + AKG [extracellular] ⇌ (R)-3-hydroxybutanoate [extracellular] + AKG [cytosol]
   Genes: SLC16A6 or SLC16A7 or SLC16A1 or SLC16A4 or SLC16A5
   Evidence: PMID 12739169

71. transport of (R)-3-hydroxybutanoate and acetate (cytosol to extracellular)
   (R)-3-hydroxybutanoate [cytosol] + acetate [extracellular] ⇌ (R)-3-hydroxybutanoate [extracellular] + acetate [cytosol]
   Genes: SLC16A7 or SLC16A1 or SLC16A4 or SLC16A5
   Evidence: PMID 12739169

72. transport of (R)-3-hydroxybutanoate and formate (cytosol to extracellular)
   (R)-3-hydroxybutanoate [cytosol] + formate [extracellular] ⇌ (R)-3-hydroxybutanoate [extracellular] + formate [cytosol]
   Genes: SLC16A7 or SLC16A1 or SLC16A4 or SLC16A5
   Evidence: PMID 12739169

73. transport of (R)-3-hydroxybutanoate and propanoate (cytosol to extracellular)
   (R)-3-hydroxybutanoate [cytosol] + propanoate [extracellular] ⇌ (R)-3-hydroxybutanoate [extracellular] + propanoate [cytosol]
   Genes: SLC16A7 or SLC16A1 or SLC16A4 or SLC16A5
   Evidence: PMID 12739169

74. transport of (R)-3-hydroxybutanoate and acetoacetate (cytosol to extracellular)
   (R)-3-hydroxybutanoate [cytosol] + acetoacetate [extracellular] ⇌ (R)-3-hydroxybutanoate [extracellular] + acetoacetate [cytosol]
   Genes: SLC16A8 or SLC16A7 or SLC16A1 or SLC16A4 or SLC16A5
   Evidence: PMID 12739169

75. transport of (R)-3-hydroxybutanoate and L-lactate (cytosol to extracellular)
   (R)-3-hydroxybutanoate [cytosol] + L-lactate [extracellular] ⇌ (R)-3-hydroxybutanoate [extracellular] + L-lactate [cytosol]
   Genes: SLC16A8 or SLC16A7 or SLC16A1 or SLC16A4 or SLC16A5
   Evidence: PMID 12739169

76. transport of (R)-3-hydroxybutanoate and butyrate (cytosol to extracellular)
   (R)-3-hydroxybutanoate [cytosol] + butyrate [extracellular] ⇌ (R)-3-hydroxybutanoate [extracellular] + butyrate [cytosol]
   Genes: SLC16A7 or SLC16A3 or SLC16A4 or SLC16A5
   Evidence: PMID 12739169

77. transport of (R)-3-hydroxybutanoate and retinoate (cytosol to extracellular)
   (R)-3-hydroxybutanoate [cytosol] + retinoate [extracellular] ⇌ (R)-3-hydroxybutanoate [extracellular] + retinoate [cytosol]
   Genes: SLC16A8 or SLC16A1 or SLC16A4 or SLC16A5
   Evidence: PMID 12739169

78. Retinoate Transport, Nuclear, EC 1.2.1.88
   retinoate [cytosol] ⇌ retinoate [nucleus]
   Evidence: PMID 1503811

79. transport of acetoacetate and retinoate (cytosol to extracellular)
   acetoacetate [cytosol] + retinoate [extracellular] ⇌ acetoacetate [extracellular] + retinoate [cytosol]
   Genes: SLC16A4 or SLC16A5
   Evidence: PMID 12739169

80. transport of acetoacetate (cytosol to extracellular)
   acetoacetate [extracellular] + H+ [extracellular] → acetoacetate [cytosol] + H+ [cytosol]
   Genes: SLC16A8 or SLC16A6 or SLC16A7 or SLC16A1 or SLC16A4 or SLC16A5
   Evidence: PMID 12107270, 12739169, 12829793, 17173541, 17245649, 18305372, 18375207, 8476015, 8557697, 9786900

81. Acetoacetate Intracellular Transport Unknown Mechanism, EC 2.3.1.16
   acetoacetate [cytosol] ⇌ acetoacetate [peroxisome]
   Genes: PXMP2
   Evidence: PMID 19352492
   Note: PXMP2 forms a non-selective pore in the peroxisomal membrane; Pxmp2-/- mice keep part of this permeability (PMID:19352492)

82. transport of acetoacetate (cytosol to mitochondria)
   acetoacetate [cytosol] + H+ [cytosol] → acetoacetate [mitochondria] + H+ [mitochondria]
   Genes: SLC16A1
   Evidence: PMID 12739169, 18305372

83. transport of acetoacetate and pyruvate (cytosol to mitochondria)
   acetoacetate [cytosol] + pyruvate [mitochondria] ⇌ acetoacetate [mitochondria] + pyruvate [cytosol]

84. transport of pyruvate (cytosol to mitochondria)
   H+ [cytosol] + pyruvate [cytosol] → H+ [mitochondria] + pyruvate [mitochondria]
   Genes: (MPC1 and MPC2) or (MPC1L and MPC2)
   Evidence: PMID 22628558, 27317664

85. transport of pyruvate (cytosol to peroxisome)
   H+ [cytosol] + pyruvate [cytosol] ⇌ H+ [peroxisome] + pyruvate [peroxisome]
   Genes: SLC16A8 or SLC16A7 or SLC16A3 or SLC16A1 or SLC16A4 or SLC16A5
   Evidence: PMID 12739169, 18305372

86. transport of acetoacetate and pyruvate (cytosol to extracellular)
   acetoacetate [cytosol] + pyruvate [extracellular] ⇌ acetoacetate [extracellular] + pyruvate [cytosol]
   Genes: SLC16A7 or SLC16A3 or SLC16A1 or SLC16A4 or SLC16A5
   Evidence: PMID 12739169

87. transport of acetate and acetoacetate (cytosol to extracellular)
   acetate [cytosol] + acetoacetate [extracellular] ⇌ acetate [extracellular] + acetoacetate [cytosol]
   Genes: SLC16A6 or SLC16A7 or SLC16A1 or SLC16A4 or SLC16A5
   Evidence: PMID 12739169

88. transport of acetate (cytosol to extracellular)
   acetate [extracellular] + Na+ [extracellular] → acetate [cytosol] + Na+ [cytosol]
   Evidence: PMID 12107270, 12739169, 12829793, 17245649, 18375207, 8476015, 8557697, 9786900

89. Acetate Mitochondrial Transport via Proton Symport, EC 2.1.1.4
   acetate [cytosol] + H+ [cytosol] ⇌ acetate [mitochondria] + H+ [mitochondria]
   Evidence: PMID 10198029, 15755952

90. transport of acetate (cytosol to mitochondria)
   acetate [cytosol] ⇌ acetate [mitochondria]
   Genes: SLC16A12 or SLC16A13
   Evidence: PMID 11004451, 911815

91. transport of acetate and pyruvate (cytosol to extracellular)
   acetate [cytosol] + pyruvate [extracellular] ⇌ acetate [extracellular] + pyruvate [cytosol]
   Genes: SLC16A7 or SLC16A3 or SLC16A1 or SLC16A4 or SLC16A5
   Evidence: PMID 12739169

92. transport of acetate (cytosol to extracellular)
   acetate [extracellular] + H+ [extracellular] → acetate [cytosol] + H+ [cytosol]
   Genes: SLC16A8 or SLC16A7 or SLC16A3 or SLC16A1 or SLC16A4 or SLC16A5
   Evidence: PMID 12107270, 12739169, 12829793, 17173541, 17245649, 18305372, 18375207, 8476015, 8557697, 9651205, 9786900

93. transport of acetate and AKG (cytosol to extracellular)
   acetate [extracellular] + AKG [cytosol] ⇌ acetate [cytosol] + AKG [extracellular]
   Genes: SLC16A7 or SLC16A1 or SLC16A4 or SLC16A5
   Evidence: PMID 12739169

94. transport of acetate and formate (cytosol to extracellular)
   acetate [cytosol] + formate [extracellular] ⇌ acetate [extracellular] + formate [cytosol]
   Genes: SLC16A1 or SLC16A4 or SLC16A5
   Evidence: PMID 12739169

95. transport of acetate and propanoate (cytosol to extracellular)
   acetate [cytosol] + propanoate [extracellular] ⇌ acetate [extracellular] + propanoate [cytosol]
   Genes: SLC16A7 or SLC16A1 or SLC16A4 or SLC16A5
   Evidence: PMID 12739169

96. transport of acetate and L-lactate (cytosol to extracellular)
   acetate [extracellular] + L-lactate [cytosol] ⇌ acetate [cytosol] + L-lactate [extracellular]
   Genes: SLC16A8 or SLC16A7 or SLC16A3 or SLC16A1 or SLC16A4 or SLC16A5
   Evidence: PMID 12739169

97. transport of acetate and butyrate (cytosol to extracellular)
   acetate [cytosol] + butyrate [extracellular] ⇌ acetate [extracellular] + butyrate [cytosol]
   Genes: SLC16A7 or SLC16A1 or SLC16A4 or SLC16A5
   Evidence: PMID 12739169

98. transport of acetate and retinoate (cytosol to extracellular)
   acetate [cytosol] + retinoate [extracellular] ⇌ acetate [extracellular] + retinoate [cytosol]
   Genes: SLC16A7 or SLC16A4 or SLC16A5
   Evidence: PMID 12739169

99. transport of pyruvate and retinoate (cytosol to extracellular)
   pyruvate [cytosol] + retinoate [extracellular] ⇌ pyruvate [extracellular] + retinoate [cytosol]
   Genes: SLC16A8 or SLC16A7 or SLC16A3 or SLC16A1 or SLC16A4 or SLC16A5
   Evidence: PMID 12739169

100. transport of pyruvate (cytosol to extracellular)
   H+ [extracellular] + pyruvate [extracellular] → H+ [cytosol] + pyruvate [cytosol]
   Genes: SLC16A8 or SLC16A6 or SLC16A7 or SLC16A3 or SLC16A1 or SLC16A4 or SLC16A5
   Evidence: PMID 12739169, 18305372

101. transport of AKG and pyruvate (cytosol to extracellular)
   AKG [cytosol] + pyruvate [extracellular] ⇌ AKG [extracellular] + pyruvate [cytosol]
   Genes: SLC16A8 or SLC16A7 or SLC16A3 or SLC16A1 or SLC16A4 or SLC16A5
   Evidence: PMID 12739169

102. transport of AKG (cytosol to extracellular)
   AKG [extracellular] + 3 Na+ [extracellular] → AKG [cytosol] + 3 Na+ [cytosol]
   Genes: SLC13A3
   Evidence: PMID 12739168, 12915942

103. transport of AKG and isocitrate (cytosol to peroxisome)
   AKG [cytosol] + isocitrate [peroxisome] → AKG [peroxisome] + isocitrate [cytosol]
   Genes: HIF1A
   Evidence: PMID 16919238, 14598172, 18406340, 8132483, 16919238, 17173541

104. transport of AKG (cytosol to peroxisome)
   AKG [cytosol] ⇌ AKG [peroxisome]
   Genes: PXMP2
   Evidence: PMID 19352492
   Note: PXMP2 forms a non-selective pore in the peroxisomal membrane; Pxmp2-/- mice keep part of this permeability (PMID:19352492)

105. Mitochondrial Carrier (Mc) Tcdb:2.A.29.7.2
   isocitrate [mitochondria] + malate [cytosol] ⇌ isocitrate [cytosol] + malate [mitochondria]
   Genes: SLC25A1
   Evidence: PMID 14598172, 16919238, 17173541, 18406340, 8132483

106. Mitochondrial Carrier (Mc) Tcdb:2.A.29.7.2
   AKG [cytosol] + isocitrate [mitochondria] ⇌ AKG [mitochondria] + isocitrate [cytosol]
   Genes: SLC25A1
   Evidence: PMID 14598172, 16919238, 17173541, 18406340, 8132483

107. Mitochondrial Carrier (Mc) Tcdb:2.A.29.7.2
   AKG [cytosol] + citrate [mitochondria] ⇌ AKG [mitochondria] + citrate [cytosol]
   Genes: SLC25A1
   Evidence: PMID 14598172, 16919238, 17173541, 18406340, 8132483

108. Mitochondrial Carrier (Mc) Tcdb:2.A.29.7.2
   AKG [cytosol] + cis-aconitate [mitochondria] ⇌ AKG [mitochondria] + cis-aconitate [cytosol]
   Genes: SLC25A1
   Evidence: PMID 14598172, 16919238, 17173541, 18406340, 8132483

109. transport of 2-oxoadipate and AKG (cytosol to mitochondria)
   2-oxoadipate [cytosol] + AKG [mitochondria] ⇌ 2-oxoadipate [mitochondria] + AKG [cytosol]
   Genes: SLC25A21
   Evidence: PMID 14598172

110. transport of AKG and succinate (cytosol to mitochondria)
   AKG [cytosol] + succinate [mitochondria] ⇌ AKG [mitochondria] + succinate [cytosol]
   Genes: SLC25A10
   Evidence: PMID 14598172, 17173541, 18406340, 10585886, 4424886, 4441366, 5099217, 8329439

111. transport of AKG and malate (cytosol to mitochondria)
   AKG [cytosol] + malate [mitochondria] ⇌ AKG [mitochondria] + malate [cytosol]
   Genes: SLC25A11
   Evidence: PMID 14598172, 17173541, 18406340, 10585886, 4424886, 4441366, 5099217, 8329439

112. transport of AKG and citrate (cytosol to mitochondria)
   AKG [mitochondria] + citrate [cytosol] + H+ [cytosol] → AKG [cytosol] + citrate [mitochondria] + H+ [mitochondria]
   Genes: SLC25A1
   Evidence: PMID 14598172

113. transport of AKG and formate (cytosol to extracellular)
   AKG [cytosol] + formate [extracellular] ⇌ AKG [extracellular] + formate [cytosol]
   Genes: SLC16A8 or SLC16A7 or SLC16A1 or SLC16A4 or SLC16A5
   Evidence: PMID 12739169

114. transport of AKG and propanoate (cytosol to extracellular)
   AKG [cytosol] + propanoate [extracellular] ⇌ AKG [extracellular] + propanoate [cytosol]
   Genes: SLC16A7 or SLC16A1 or SLC16A4 or SLC16A5
   Evidence: PMID 12739169

115. transport of acetoacetate and AKG (cytosol to extracellular)
   acetoacetate [extracellular] + AKG [cytosol] ⇌ acetoacetate [cytosol] + AKG [extracellular]
   Genes: SLC16A8 or SLC16A7 or SLC16A1 or SLC16A4 or SLC16A5
   Evidence: PMID 12739169

116. transport of acetoacetate and formate (cytosol to extracellular)
   acetoacetate [cytosol] + formate [extracellular] ⇌ acetoacetate [extracellular] + formate [cytosol]
   Genes: SLC16A4 or SLC16A5
   Evidence: PMID 12739169

117. transport of acetoacetate and propanoate (cytosol to extracellular)
   acetoacetate [cytosol] + propanoate [extracellular] ⇌ acetoacetate [extracellular] + propanoate [cytosol]
   Genes: SLC16A8 or SLC16A7 or SLC16A1 or SLC16A4 or SLC16A5
   Evidence: PMID 12739169

118. transport of acetoacetate and L-lactate (cytosol to extracellular)
   acetoacetate [extracellular] + L-lactate [cytosol] ⇌ acetoacetate [cytosol] + L-lactate [extracellular]
   Genes: SLC16A8 or SLC16A7 or SLC16A1 or SLC16A4 or SLC16A5
   Evidence: PMID 12739169

119. transport of acetoacetate and butyrate (cytosol to extracellular)
   acetoacetate [cytosol] + butyrate [extracellular] ⇌ acetoacetate [extracellular] + butyrate [cytosol]
   Genes: SLC16A8 or SLC16A7 or SLC16A1 or SLC16A4 or SLC16A5
   Evidence: PMID 12739169

120. transport of butyrate and pyruvate (cytosol to extracellular)
   butyrate [cytosol] + pyruvate [extracellular] ⇌ butyrate [extracellular] + pyruvate [cytosol]
   Genes: SLC16A8 or SLC16A7 or SLC16A3 or SLC16A1 or SLC16A4 or SLC16A5
   Evidence: PMID 12739169

121. transport of AKG and butyrate (cytosol to extracellular)
   AKG [cytosol] + butyrate [extracellular] ⇌ AKG [extracellular] + butyrate [cytosol]
   Genes: SLC16A1 or SLC16A4 or SLC16A5
   Evidence: PMID 12739169

122. transport of AKG and L-lactate (cytosol to extracellular)
   AKG [cytosol] + L-lactate [extracellular] ⇌ AKG [extracellular] + L-lactate [cytosol]
   Genes: SLC16A8 or SLC16A7 or SLC16A3 or SLC16A1 or SLC16A4 or SLC16A5
   Evidence: PMID 12739169

123. transport of AKG and retinoate (cytosol to extracellular)
   AKG [cytosol] + retinoate [extracellular] ⇌ AKG [extracellular] + retinoate [cytosol]
   Genes: SLC16A4 or SLC16A5
   Evidence: PMID 12739169

124. Transport of Kynurenic Acid
   4-hydroxy-2-quinolinecarboxylic acid [extracellular] + AKG [cytosol] ⇌ 4-hydroxy-2-quinolinecarboxylic acid [cytosol] + AKG [extracellular]
   Genes: SLC22A8 or SLC22A6

125. Transport of Kynurenic Acid
   4-hydroxy-2-quinolinecarboxylic acid [extracellular] ⇌ 4-hydroxy-2-quinolinecarboxylic acid [cytosol]

126. Folate Transport by Oat1
   AKG [cytosol] + folate [extracellular] + Na+ [extracellular] ⇌ AKG [extracellular] + folate [cytosol] + Na+ [cytosol]
   Genes: SLC22A6

127. Transport of 2-Oxoadipate by Alpha-Ketoglutarate Antiport, EC 3.1.1.4
   2-oxoadipate [cytosol] + AKG [extracellular] ⇌ 2-oxoadipate [extracellular] + AKG [cytosol]

128. transport of AKG (cytosol to mitochondria)
   AKG [cytosol] + Pi [mitochondria] → AKG [mitochondria] + Pi [cytosol]
   Genes: SLC25A10
   Evidence: PMID 14598172, 10585886, 4424886, 4441366, 5099217, 8329439

129. transport of AKG and isocitrate (cytosol to mitochondria)
   AKG [mitochondria] + H+ [cytosol] + isocitrate [cytosol] → AKG [cytosol] + H+ [mitochondria] + isocitrate [mitochondria]
   Evidence: PMID 14598172

130. transport of AKG and L-2-aminoadipate (cytosol to mitochondria)
   AKG [cytosol] + L-2-aminoadipate [mitochondria] ⇌ AKG [mitochondria] + L-2-aminoadipate [cytosol]
   Genes: SLC25A21

131. transport of AKG and cis-aconitate (cytosol to mitochondria)
   AKG [mitochondria] + cis-aconitate [cytosol] + H+ [cytosol] → AKG [cytosol] + cis-aconitate [mitochondria] + H+ [mitochondria]
   Genes: SLC25A1
   Evidence: PMID 14598172

132. transport of AKG and cimetidine (cytosol to extracellular)
   AKG [cytosol] + cimetidine [extracellular] → AKG [extracellular] + cimetidine [cytosol]
   Genes: SLC22A7 or SLC22A8 or SLC22A6

133. Transport of Homovanillate by Oat3
   AKG [extracellular] + homovanillate [cytosol] ⇌ AKG [cytosol] + homovanillate [extracellular]
   Genes: SLC22A8
   Evidence: PMID 11967025, 12679720, 21865262

134. transport of AKG and dehydroepiandrosterone sulfate (cytosol to extracellular)
   AKG [cytosol] + dehydroepiandrosterone sulfate [extracellular] → AKG [extracellular] + dehydroepiandrosterone sulfate [cytosol]
   Genes: SLC22A7 or SLC22A11

135. Transport of 3-Hydroxy-Glutarate, Extracellular, Antiport
   AKG [extracellular] + 3-Hydroxy-Glutarate [cytosol] ⇌ AKG [cytosol] + 3-Hydroxy-Glutarate [extracellular]
   Genes: SLC22A8

136. transport of AKG and estrone 3-sulfate (cytosol to extracellular)
   AKG [cytosol] + estrone 3-sulfate [extracellular] → AKG [extracellular] + estrone 3-sulfate [cytosol]
   Genes: SLC22A7 or SLC22A11